SRR9220470.asm1 (Gibbons-Lab/2021_microbiome_course_data): Transport, Inner Membrane (part 2 of 2)
Organism: an organism or community that the file does not name
201 reactions and 96 genes.
The model file names no subsystems; reactions are grouped by the subsystem or pathway that their identifiers have in BiGG, VMH, KEGG or MetaCyc, so a group may be only a fragment of its pathway.

104. Ornithine transport via ABC system (periplasm), EC 3.6.3.21
   ATP [cytosol] + H2O [cytosol] + Ornithine [periplasm] => ADP [cytosol] + H+ [cytosol] + Ornithine [cytosol] + Phosphate [cytosol]
   Genes: k141_11_3 or (k141_11_3 and k141_2_131) or (k141_19_45 and k141_19_46) or (k141_19_46 and k141_2_131) or (k141_16_15 and k141_2_127 and k141_2_34) or (k141_19_44 and k141_19_46 and k141_2_131)

105. Phosphatidate transport via ABC system (n-C12:0, periplasm)
   ATP [cytosol] + H2O [cytosol] + 1,2-didodecanoyl-sn-glycerol 3-phosphate [cytosol] => ADP [cytosol] + H+ [cytosol] + 1,2-didodecanoyl-sn-glycerol 3-phosphate [periplasm] + Phosphate [cytosol]
   Genes: k141_3_13 or k141_3_14

106. Phosphatidate transport via ABC system (n-C14:0, periplasm)
   ATP [cytosol] + H2O [cytosol] + 1,2-ditetradecanoyl-sn-glycerol 3-phosphate [cytosol] => ADP [cytosol] + H+ [cytosol] + 1,2-ditetradecanoyl-sn-glycerol 3-phosphate [periplasm] + Phosphate [cytosol]
   Genes: k141_3_13 or k141_3_14

107. Phosphatidate transport via ABC system (n-C14:1, periplasm)
   ATP [cytosol] + H2O [cytosol] + 1,2-ditetradec-7-enoyl-sn-glycerol 3-phosphate [cytosol] => ADP [cytosol] + H+ [cytosol] + 1,2-ditetradec-7-enoyl-sn-glycerol 3-phosphate [periplasm] + Phosphate [cytosol]
   Genes: k141_3_13 or k141_3_14

108. Phosphatidate transport via ABC system (n-C16:0, periplasm)
   ATP [cytosol] + H2O [cytosol] + 1,2-dihexadecanoyl-sn-glycerol 3-phosphate [cytosol] => ADP [cytosol] + H+ [cytosol] + 1,2-dihexadecanoyl-sn-glycerol 3-phosphate [periplasm] + Phosphate [cytosol]
   Genes: k141_3_13 or k141_3_14

109. Phosphatidate transport via ABC system (n-C16:1, periplasm)
   ATP [cytosol] + H2O [cytosol] + 1,2-dihexadec-9-enoyl-sn-glycerol 3-phosphate [cytosol] => ADP [cytosol] + H+ [cytosol] + 1,2-dihexadec-9-enoyl-sn-glycerol 3-phosphate [periplasm] + Phosphate [cytosol]
   Genes: k141_3_13 or k141_3_14

110. Phosphatidate transport via ABC system (n-C18:0, periplasm)
   ATP [cytosol] + H2O [cytosol] + 1,2-dioctadecanoyl-sn-glycerol 3-phosphate [cytosol] => ADP [cytosol] + H+ [cytosol] + 1,2-dioctadecanoyl-sn-glycerol 3-phosphate [periplasm] + Phosphate [cytosol]
   Genes: k141_3_13 or k141_3_14

111. Phosphatidate transport via ABC system (n-C18:1, periplasm)
   ATP [cytosol] + H2O [cytosol] + 1,2-dioctadec-11-enoyl-sn-glycerol 3-phosphate [cytosol] => ADP [cytosol] + H+ [cytosol] + 1,2-dioctadec-11-enoyl-sn-glycerol 3-phosphate [periplasm] + Phosphate [cytosol]
   Genes: k141_3_13 or k141_3_14

112. Phosphatidylethanolamine transport via ABC system (n-C12:0, periplasm)
   ATP [cytosol] + H2O [cytosol] + Phosphatidylethanolamine (didodecanoyl, n-C12:0) [cytosol] => ADP [cytosol] + H+ [cytosol] + Phosphatidylethanolamine (didodecanoyl, n-C12:0) [periplasm] + Phosphate [cytosol]
   Genes: k141_3_13 or k141_3_14

113. Phosphatidylethanolamine transport via ABC system (n-C14:0, periplasm)
   ATP [cytosol] + H2O [cytosol] + Phosphatidylethanolamine (ditetradecanoyl, n-C14:0) [cytosol] => ADP [cytosol] + H+ [cytosol] + Phosphatidylethanolamine (ditetradecanoyl, n-C14:0) [periplasm] + Phosphate [cytosol]
   Genes: k141_3_13 or k141_3_14

114. Phosphatidylethanolamine transport via ABC system (n-C14:1, periplasm)
   ATP [cytosol] + H2O [cytosol] + Phosphatidylethanolamine (ditetradec-7-enoyl, n-C14:1) [cytosol] => ADP [cytosol] + H+ [cytosol] + Phosphatidylethanolamine (ditetradec-7-enoyl, n-C14:1) [periplasm] + Phosphate [cytosol]
   Genes: k141_3_13 or k141_3_14

115. Phosphatidylethanolamine transport via ABC system (n-C16:0, periplasm)
   ATP [cytosol] + H2O [cytosol] + Phosphatidylethanolamine (dihexadecanoyl, n-C16:0) [cytosol] => ADP [cytosol] + H+ [cytosol] + Phosphatidylethanolamine (dihexadecanoyl, n-C16:0) [periplasm] + Phosphate [cytosol]
   Genes: k141_3_13 or k141_3_14

116. Phosphatidylethanolamine transport via ABC system (n-C16:1, periplasm)
   ATP [cytosol] + H2O [cytosol] + Phosphatidylethanolamine (dihexadec-9enoyl, n-C16:1) [cytosol] => ADP [cytosol] + H+ [cytosol] + Phosphatidylethanolamine (dihexadec-9enoyl, n-C16:1) [periplasm] + Phosphate [cytosol]
   Genes: k141_3_13 or k141_3_14

117. Phosphatidylethanolamine transport via ABC system (n-C18:0, periplasm)
   ATP [cytosol] + H2O [cytosol] + Phosphatidylethanolamine (dioctadecanoyl, n-C18:0) [cytosol] => ADP [cytosol] + H+ [cytosol] + Phosphatidylethanolamine (dioctadecanoyl, n-C18:0) [periplasm] + Phosphate [cytosol]
   Genes: k141_3_13 or k141_3_14

118. Phosphatidylethanolamine transport via ABC system (n-C18:1, periplasm)
   ATP [cytosol] + H2O [cytosol] + Phosphatidylethanolamine (dioctadec-11-enoyl, n-C18:1) [cytosol] => ADP [cytosol] + H+ [cytosol] + Phosphatidylethanolamine (dioctadec-11-enoyl, n-C18:1) [periplasm] + Phosphate [cytosol]
   Genes: k141_3_13 or k141_3_14

119. Phosphatidylglycerol transport via ABC system (n-C12:0, periplasm)
   ATP [cytosol] + H2O [cytosol] + Phosphatidylglycerol (didodecanoyl, n-C12:0) [cytosol] => ADP [cytosol] + H+ [cytosol] + Phosphatidylglycerol (didodecanoyl, n-C12:0) [periplasm] + Phosphate [cytosol]
   Genes: k141_3_13 or k141_3_14

120. Phosphatidylglycerol transport via ABC system (n-C14:0, periplasm)
   ATP [cytosol] + H2O [cytosol] + Phosphatidylglycerol (ditetradecanoyl, n-C14:0) [cytosol] => ADP [cytosol] + H+ [cytosol] + Phosphatidylglycerol (ditetradecanoyl, n-C14:0) [periplasm] + Phosphate [cytosol]
   Genes: k141_3_13 or k141_3_14

121. Phosphatidylglycerol transport via ABC system (n-C14:1, periplasm)
   ATP [cytosol] + H2O [cytosol] + Phosphatidylglycerol (ditetradec-7-enoyl, n-C14:1) [cytosol] => ADP [cytosol] + H+ [cytosol] + Phosphatidylglycerol (ditetradec-7-enoyl, n-C14:1) [periplasm] + Phosphate [cytosol]
   Genes: k141_3_13 or k141_3_14

122. Phosphatidylglycerol transport via ABC system (n-C16:0, periplasm)
   ATP [cytosol] + H2O [cytosol] + Phosphatidylglycerol (dihexadecanoyl, n-C16:0) [cytosol] => ADP [cytosol] + H+ [cytosol] + Phosphatidylglycerol (dihexadecanoyl, n-C16:0) [periplasm] + Phosphate [cytosol]
   Genes: k141_3_13 or k141_3_14

123. Phosphatidylglycerol transport via ABC system (n-C16:1, periplasm)
   ATP [cytosol] + H2O [cytosol] + Phosphatidylglycerol (dihexadec-9-enoyl, n-C16:1) [cytosol] => ADP [cytosol] + H+ [cytosol] + Phosphatidylglycerol (dihexadec-9-enoyl, n-C16:1) [periplasm] + Phosphate [cytosol]
   Genes: k141_3_13 or k141_3_14

124. Phosphatidylglycerol transport via ABC system (n-C18:0, periplasm)
   ATP [cytosol] + H2O [cytosol] + Phosphatidylglycerol (dioctadecanoyl, n-C18:0) [cytosol] => ADP [cytosol] + H+ [cytosol] + Phosphatidylglycerol (dioctadecanoyl, n-C18:0) [periplasm] + Phosphate [cytosol]
   Genes: k141_3_13 or k141_3_14

125. Phosphatidylglycerol transport via ABC system (n-C18:1, periplasm)
   ATP [cytosol] + H2O [cytosol] + Phosphatidylglycerol (dioctadec-11-enoyl, n-C18:1) [cytosol] => ADP [cytosol] + H+ [cytosol] + Phosphatidylglycerol (dioctadec-11-enoyl, n-C18:1) [periplasm] + Phosphate [cytosol]
   Genes: k141_3_13 or k141_3_14

126. Phosphatidylglycerophosphate transport via ABC system (n-C12:0, periplasm)
   ATP [cytosol] + H2O [cytosol] + Phosphatidylglycerophosphate (didodecanoyl, n-C12:0) [cytosol] => ADP [cytosol] + H+ [cytosol] + Phosphatidylglycerophosphate (didodecanoyl, n-C12:0) [periplasm] + Phosphate [cytosol]
   Genes: k141_3_13 or k141_3_14

127. Phosphatidylglycerophosphate transport via ABC system (n-C14:0, periplasm)
   ATP [cytosol] + H2O [cytosol] + Phosphatidylglycerophosphate (ditetradecanoyl, n-C14:0) [cytosol] => ADP [cytosol] + H+ [cytosol] + Phosphatidylglycerophosphate (ditetradecanoyl, n-C14:0) [periplasm] + Phosphate [cytosol]
   Genes: k141_3_13 or k141_3_14

128. Phosphatidylglycerophosphate transport via ABC system (n-C14:1, periplasm)
   ATP [cytosol] + H2O [cytosol] + Phosphatidylglycerophosphate (ditetradec-7-enoyl, n-C14:1) [cytosol] => ADP [cytosol] + H+ [cytosol] + Phosphatidylglycerophosphate (ditetradec-7-enoyl, n-C14:1) [periplasm] + Phosphate [cytosol]
   Genes: k141_3_13 or k141_3_14

129. Phosphatidylglycerophosphate transport via ABC system (n-C16:0, periplasm)
   ATP [cytosol] + H2O [cytosol] + Phosphatidylglycerophosphate (dihexadecanoyl, n-C16:0) [cytosol] => ADP [cytosol] + H+ [cytosol] + Phosphatidylglycerophosphate (dihexadecanoyl, n-C16:0) [periplasm] + Phosphate [cytosol]
   Genes: k141_3_13 or k141_3_14

130. Phosphatidylglycerophosphate transport via ABC system (n-C16:1, periplasm)
   ATP [cytosol] + H2O [cytosol] + Phosphatidylglycerophosphate (dihexadec-9-enoyl, n-C16:1) [cytosol] => ADP [cytosol] + H+ [cytosol] + Phosphatidylglycerophosphate (dihexadec-9-enoyl, n-C16:1) [periplasm] + Phosphate [cytosol]
   Genes: k141_3_13 or k141_3_14

131. Phosphatidylglycerophosphate transport via ABC system (n-C18:0, periplasm)
   ATP [cytosol] + H2O [cytosol] + Phosphatidylglycerophosphate (dioctadecanoyl, n-C18:0) [cytosol] => ADP [cytosol] + H+ [cytosol] + Phosphatidylglycerophosphate (dioctadecanoyl, n-C18:0) [periplasm] + Phosphate [cytosol]
   Genes: k141_3_13 or k141_3_14

132. Phosphatidylglycerophosphate transport via ABC system (n-C18:1, periplasm)
   ATP [cytosol] + H2O [cytosol] + Phosphatidylglycerophosphate (dioctadec-11-enoyl, n-C18:1) [cytosol] => ADP [cytosol] + H+ [cytosol] + Phosphatidylglycerophosphate (dioctadec-11-enoyl, n-C18:1) [periplasm] + Phosphate [cytosol]
   Genes: k141_3_13 or k141_3_14

133. Na+/Propionate symporter (periplasm)
   Sodium [periplasm] + Propionate (n-C3:0) [periplasm] => Sodium [cytosol] + Propionate (n-C3:0) [cytosol]
   Genes: k141_15_41

134. L-proline transport via ABC system (periplasm)
   ATP [cytosol] + H2O [cytosol] + L-Proline [periplasm] => ADP [cytosol] + H+ [cytosol] + Phosphate [cytosol] + L-Proline [cytosol]
   Genes: k141_2_37 or k141_2_46 or k141_2_543 or (k141_17_34 and k141_2_543) or (k141_19_45 and k141_2_128 and k141_2_32) or (k141_19_21 and k141_19_22 and k141_19_23 and k141_19_24)

135. L-proline reversible transport via proton symport (periplasm)
   H+ [periplasm] + L-Proline [periplasm] => H+ [cytosol] + L-Proline [cytosol]
   Genes: k141_15_96 or k141_2_121

136. Na+/Proline-L symporter (periplasm)
   Sodium [periplasm] + L-Proline [periplasm] => Sodium [cytosol] + L-Proline [cytosol]
   Genes: k141_15_41

137. Putrescine transport via ABC system (periplasm), EC 3.6.3.31
   ATP [cytosol] + H2O [cytosol] + Putrescine [periplasm] => ADP [cytosol] + H+ [cytosol] + Phosphate [cytosol] + Putrescine [cytosol]
   Genes: k141_13_152 or k141_15_224 or k141_16_23 or k141_19_39 or (k141_15_224 and k141_7_2)

138. Putrescine transport in via proton symport
   H+ [periplasm] + Putrescine [periplasm] => H+ [cytosol] + Putrescine [cytosol]
   Genes: k141_2_22

139. Quinate transport (periplasm)
   Quinate [periplasm] <=> Quinate [cytosol]

140. Quinateproton symport transport
   H+ [periplasm] + Quinate [periplasm] => H+ [cytosol] + Quinate [cytosol]
   Genes: k141_15_89

141. R 3 Hydroxy acid transport diffusion C100   periplasm
   3 hydroxydecanoic acid [periplasm] <=> 3 hydroxydecanoic acid [cytosol]

142. R 3 Hydroxy acid transport diffusion C101   periplasm
   3 Hydroxy 4Z decenic acid [periplasm] <=> 3 Hydroxy 4Z decenic acid [cytosol]

143. R 3 Hydroxy acid transport diffusion C140   periplasm
   3 Hydroxytetradecanoic acid [periplasm] <=> 3 Hydroxytetradecanoic acid [cytosol]

144. R 3 Hydroxy acid transport diffusion C80   periplasm
   3 hydroxyoctanoic acid [periplasm] <=> 3 hydroxyoctanoic acid [cytosol]

145. D-ribose transport via ABC system (periplasm), EC 3.6.3.17
   ATP [cytosol] + H2O [cytosol] + D-Ribose [periplasm] => ADP [cytosol] + H+ [cytosol] + Phosphate [cytosol] + D-Ribose [cytosol]
   Genes: k141_2_139 or k141_2_140 or k141_2_141 or (k141_2_139 and k141_2_141) or (k141_2_138 and k141_2_139 and k141_2_140) or (k141_2_138 and k141_2_139 and k141_2_141) or (k141_2_138 and k141_2_140 and k141_2_141) or (k141_2_138 and k141_2_139 and k141_2_140 and k141_2_141)

146. Salmochelin S4 transport via ABC system periplasm
   ATP [cytosol] + H2O [cytosol] + Salmochelin-S4 [cytosol] => ADP [cytosol] + H+ [cytosol] + Phosphate [cytosol] + Salmochelin-S4 [periplasm]
   Genes: k141_3_14

147. L-serine via sodium symport (periplasm)
   Sodium [periplasm] + L-Serine [periplasm] => Sodium [cytosol] + L-Serine [cytosol]
   Genes: k141_19_49

148. Shikimate transport in via proton symport (periplasm)
   H+ [periplasm] + Shikimate [periplasm] => H+ [cytosol] + Shikimate [cytosol]
   Genes: k141_15_89

149. Sulfite transport via ABC system (periplasm)
   ATP [cytosol] + H2O [cytosol] + Sulfite [periplasm] => ADP [cytosol] + H+ [cytosol] + Phosphate [cytosol] + Sulfite [cytosol]
   Genes: k141_2_231 or (k141_15_224 and k141_18_29)

150. Sucrose transport via PEP:Pyr  (periplasm)
   Phosphoenolpyruvate [cytosol] + Sucrose [periplasm] => Pyruvate [cytosol] + Sucrose 6-phosphate [cytosol]
   Genes: k141_15_201

151. L-threonine transport via ABC system (periplasm)
   ATP [cytosol] + H2O [cytosol] + L-Threonine [periplasm] => ADP [cytosol] + H+ [cytosol] + Phosphate [cytosol] + L-Threonine [cytosol]
   Genes: k141_19_21 and k141_19_22 and k141_19_23 and k141_19_24

152. L-threonine  via sodium symport (periplasm)
   Sodium [periplasm] + L-Threonine [periplasm] => Sodium [cytosol] + L-Threonine [cytosol]
   Genes: k141_19_49

153. Trinitrotoluene transport via diffusion  periplasm to cytosol  irreversible
   2 4 6 Trinitrotoluene [periplasm] => 2 4 6 Trinitrotoluene [cytosol]

154. Trehalose transport via PEP:Pyr PTS (periplasm), EC 2.7.1.69
   Phosphoenolpyruvate [cytosol] + Trehalose [periplasm] => Pyruvate [cytosol] + Alpha,alpha'-Trehalose 6-phosphate [cytosol]
   Genes: k141_15_201 or k141_15_404

155. UHBZ1t LPAREN pp RPAREN
   4-Hydroxybenzoate [periplasm] + H+ [periplasm] => 4-Hydroxybenzoate [cytosol] + H+ [cytosol]
   Genes: k141_13_100

156. Uric acid transporter
   H+ [periplasm] + Urate [periplasm] => H+ [cytosol] + Urate [cytosol]
   Genes: k141_2_255

157. Uracil transport in via proton symport (periplasm)
   H+ [periplasm] + Uracil [periplasm] => H+ [cytosol] + Uracil [cytosol]
   Genes: k141_2_180 or k141_2_255

158. Urea transport via facilitate diffusion (periplasm)
   Urea [periplasm] <=> Urea [cytosol]
   Genes: k141_9_36

159. L-valine transport via ABC system (periplasm)
   ATP [cytosol] + H2O [cytosol] + L-Valine [periplasm] => ADP [cytosol] + H+ [cytosol] + Phosphate [cytosol] + L-Valine [cytosol]
   Genes: (k141_19_45 and k141_2_128 and k141_2_32) or (k141_19_21 and k141_19_22 and k141_19_23 and k141_19_24)

160. Xanthine transport in via proton symport (periplasm)
   H+ [periplasm] + Xanthine [periplasm] => H+ [cytosol] + Xanthine [cytosol]
   Genes: k141_2_180 or k141_2_255

161. D-xylose transport via ABC system (periplasm)
   ATP [cytosol] + H2O [cytosol] + D-Xylose [periplasm] => ADP [cytosol] + H+ [cytosol] + Phosphate [cytosol] + D-Xylose [cytosol]
   Genes: k141_2_140 or (k141_2_140 and k141_2_549)

162. D-xylose transport in via proton symport (periplasm)
   H+ [periplasm] + D-Xylose [periplasm] => H+ [cytosol] + D-Xylose [cytosol]
   Genes: k141_13_100

163. Autoinducer-2 ABC transporter
   ATP [cytosol] + H2O [cytosol] + (2R,4S)-2-methyl-2,3,3,4-tetrahydroxytetrahydrofuran [periplasm] => ADP [cytosol] + H+ [cytosol] + (2R,4S)-2-methyl-2,3,3,4-tetrahydroxytetrahydrofuran [cytosol] + Phosphate [cytosol]
   Genes: k141_2_141 and k141_2_549

164. Quorum signal AI-2 exporter
   (2R,4S)-2-methyl-2,3,3,4-tetrahydroxytetrahydrofuran [cytosol] => (2R,4S)-2-methyl-2,3,3,4-tetrahydroxytetrahydrofuran [periplasm]

165. L-arabinose transport via ABC system (periplasm), EC 3.6.3.17
   L-Arabinose [periplasm] + ATP [cytosol] + H2O [cytosol] => ADP [cytosol] + L-Arabinose [cytosol] + H+ [cytosol] + Phosphate [cytosol]
   Genes: k141_2_139

166. L-arabinose transport via proton antiport (periplasm)
   L-Arabinose [cytosol] + H+ [periplasm] => L-Arabinose [periplasm] + H+ [cytosol]
   Genes: k141_13_153 or k141_2_142

167. Cadmium (Cd+2) transport out via proton antiport (periplasm)
   Cadmium [cytosol] + H+ [periplasm] + Potassium [periplasm] => Cadmium [periplasm] + H+ [cytosol] + Potassium [cytosol]
   Genes: k141_13_144

168. Ammonium transport out via K+ antiport (periplasm)
   Potassium [cytosol] + Ammonium [periplasm] => Potassium [periplasm] + Ammonium [cytosol]
   Genes: k141_15_133

169. Cobalt transport out via proton antiporter (periplasm)
   Co2+ [cytosol] + H+ [periplasm] + Potassium [periplasm] => Co2+ [periplasm] + H+ [cytosol] + Potassium [cytosol]
   Genes: k141_13_144

170. Nickel transport out via antiport (periplasm)
   H+ [periplasm] + Potassium [periplasm] + Nickel [cytosol] => H+ [cytosol] + Potassium [cytosol] + Nickel [periplasm]
   Genes: k141_13_144

171. Zinc transport out via antiport (periplasm)
   H+ [periplasm] + Potassium [periplasm] + Zinc [cytosol] => H+ [cytosol] + Potassium [cytosol] + Zinc [periplasm]
   Genes: k141_13_144

172. D-carnitine transport via ABC system (periplasm)
   ATP [cytosol] + D-Carnitine [periplasm] + H2O [cytosol] => ADP [cytosol] + D-Carnitine [cytosol] + H+ [cytosol] + Phosphate [cytosol]
   Genes: k141_2_37 or k141_2_543 or (k141_17_34 and k141_2_543)

173. L-carnitine/D-carnitine antiporter (periplasm)
   D-Carnitine [cytosol] + L-Carnitine [periplasm] => D-Carnitine [periplasm] + L-Carnitine [cytosol]

174. D-carnitine outward transport (H+ antiport)
   D-Carnitine [periplasm] + H+ [periplasm] => D-Carnitine [cytosol] + H+ [cytosol]
   Genes: k141_2_121

175. Chromate transport via ABC system (periplasm)
   ATP [cytosol] + Chromate [periplasm] + H2O [cytosol] => ADP [cytosol] + Chromate [cytosol] + H+ [cytosol] + Phosphate [cytosol]
   Genes: k141_2_231 or (k141_15_224 and k141_18_29)

176. Chromate transport out via proton antiport (cytoplasm to periplasm)
   Chromate [cytosol] + H+ [periplasm] => Chromate [periplasm] + H+ [cytosol]

177. L-cysteine export via ABC system (cytoplasm to periplasm), EC 3.6.3.21
   ATP [cytosol] + L-Cysteine [cytosol] + H2O [cytosol] => ADP [cytosol] + L-Cysteine [periplasm] + H+ [cytosol] + Phosphate [cytosol]
   Genes: k141_9_99 or (k141_13_8 and k141_9_99)

178. L-cysteine uptake via ABC system (periplasm), EC 3.6.3.21
   ATP [cytosol] + L-Cysteine [periplasm] + H2O [cytosol] => ADP [cytosol] + L-Cysteine [cytosol] + H+ [cytosol] + Phosphate [cytosol]
   Genes: (k141_11_3 and k141_2_126) or (k141_11_3 and k141_2_31)

179. D-arabinose transport via ABC system (periplasm)
   D Arabinose [periplasm] + ATP [cytosol] + H2O [cytosol] => ADP [cytosol] + D Arabinose [cytosol] + H+ [cytosol] + Phosphate [cytosol]
   Genes: k141_2_139

180. D-arabinose transport via proton antiport (periplasm)
   D Arabinose [cytosol] + H+ [periplasm] => D Arabinose [periplasm] + H+ [cytosol]

181. Glycine betaine transport via ABC system (periplasm)
   ATP [cytosol] + Glycine betaine [periplasm] + H2O [cytosol] => ADP [cytosol] + Glycine betaine [cytosol] + H+ [cytosol] + Phosphate [cytosol]
   Genes: k141_19_39 or k141_2_37

182. Glycine betaine transport via proton antiport (periplasm)
   Glycine betaine [cytosol] + H+ [periplasm] => Glycine betaine [periplasm] + H+ [cytosol]

183. Glycine betaine transport via proton symport (periplasm)
   Glycine betaine [periplasm] + H+ [periplasm] => Glycine betaine [cytosol] + H+ [cytosol]
   Genes: k141_2_121

184. Glycine transport in via proton symport (periplasm)
   Glycine [periplasm] + H+ [periplasm] => Glycine [cytosol] + H+ [cytosol]
   Genes: k141_15_104

185. Glycine transport via facillitated diffusion
   Glycine [cytosol] <=> Glycine [periplasm]
   Genes: k141_9_36

186. Glutathione export via ABC system (cytoplasm to periplasm)
   ATP [cytosol] + Reduced glutathione [cytosol] + H2O [cytosol] => ADP [cytosol] + Reduced glutathione [periplasm] + H+ [cytosol] + Phosphate [cytosol]
   Genes: k141_3_13 or k141_9_99 or (k141_13_8 and k141_9_99)

187. Reduced glutathione via ABC system (periplasm)
   ATP [cytosol] + Reduced glutathione [periplasm] + H2O [cytosol] => ADP [cytosol] + Reduced glutathione [cytosol] + H+ [cytosol] + Phosphate [cytosol]
   Genes: k141_13_119 and k141_13_89 and k141_13_90

188. L-isoleucine transport via ABC system (periplasm)
   ATP [cytosol] + H2O [cytosol] + L-Isoleucine [periplasm] => ADP [cytosol] + H+ [cytosol] + L-Isoleucine [cytosol] + Phosphate [cytosol]
   Genes: (k141_19_45 and k141_2_128 and k141_2_32) or (k141_19_21 and k141_19_22 and k141_19_23 and k141_19_24)

189. L-isoleucine transport out via proton antiport (periplasm)
   H+ [periplasm] + L-Isoleucine [cytosol] => H+ [cytosol] + L-Isoleucine [periplasm]

190. Lactose transport via proton aniport (periplasm)
   H+ [periplasm] + Lactose [cytosol] => H+ [cytosol] + Lactose [periplasm]
   Genes: k141_13_153 or k141_2_142

191. Lactose transport via proton symport (periplasm)
   H+ [periplasm] + Lactose [periplasm] => H+ [cytosol] + Lactose [cytosol]
   Genes: k141_13_189

192. Melibiose transport in via symport (periplasm)
   H+ [periplasm] + Melibiose [periplasm] => H+ [cytosol] + Melibiose [cytosol]
   Genes: k141_13_227

193. Melibiose transport in via antiport (periplasm)
   H+ [periplasm] + Melibiose [cytosol] => H+ [cytosol] + Melibiose [periplasm]
   Genes: k141_13_153 or k141_2_142

194. L-phenylalanine reversible transport via proton symport (periplasm)
   H+ [periplasm] + L-Phenylalanine [periplasm] => H+ [cytosol] + L-Phenylalanine [cytosol]
   Genes: k141_15_72 or k141_15_96

195. L-phenylalanine transport out (periplasm)
   L-Phenylalanine [cytosol] => L-Phenylalanine [periplasm]
   Genes: k141_15_72

196. Spermidine transport via ABC system (periplasm), EC 3.6.3.31
   ATP [cytosol] + H2O [cytosol] + Spermidine [periplasm] => ADP [cytosol] + H+ [cytosol] + Phosphate [cytosol] + Spermidine [cytosol]
   Genes: k141_15_224 or k141_16_23 or (k141_15_224 and k141_7_2)

197. Spermidine transport out via proton antiport (periplasm)
   H+ [periplasm] + Spermidine [cytosol] => H+ [cytosol] + Spermidine [periplasm]

198. L-tryptophan reversible transport via proton symport (periplasm)
   H+ [periplasm] + L-Tryptophan [periplasm] => H+ [cytosol] + L-Tryptophan [cytosol]
   Genes: k141_15_72 or k141_15_96

199. L-tryptophan transport out (periplasm)
   L-Tryptophan [cytosol] => L-Tryptophan [periplasm]
   Genes: k141_15_72

200. L-tyrosine reversible transport via proton symport (periplasm)
   H+ [periplasm] + L-Tyrosine [periplasm] => H+ [cytosol] + L-Tyrosine [cytosol]
   Genes: k141_15_72 or k141_15_96

201. L-tyrosine transport out (periplasm)
   L-Tyrosine [cytosol] => L-Tyrosine [periplasm]
   Genes: k141_15_72